One subsystem of AGORA 1.03 Enterococcus sp. 7L76, a genome-scale metabolic model of Enterococcus sp. 7L76: 5 reactions and 5 genes.

reaction | equation | compartment | EC | gene rule | PMID
4-(cytidine 5-diphospho)-2-C-methyl-D-erythritol kinase | 4-(cytidine 5-diphospho)-2-C-methyl-D-erythritol + ATP → 2-phospho-4-(cytidine 5-diphospho)-2-C-methyl-D-erythritol + ADP + H+ | cytosol | 2.7.1.148 | 657310.3.peg.2669 | -
2-C-methyl-D-erythritol 2,4-cyclodiphosphate synthase | 2-phospho-4-(cytidine 5-diphospho)-2-C-methyl-D-erythritol → 2-C-methyl-D-erythritol 2,4-cyclodiphosphate + CMP | cytosol | 4.6.1.12 | 657310.3.peg.2660 | -
geranylgeranyltranstransferase | 2-trans,6-trans,10-trans-geranylgeranyl diphosphate(3-) + Isopentenyl diphosphate → all-trans-Pentaprenyl diphosphate + Diphosphate | cytosol | 2.5.1.81 | (657310.3.peg.2237 and 657310.3.peg.2238) or 657310.3.peg.433 | -
trans-pentaprenyltranstransferase | Isopentenyl diphosphate + all-trans-Pentaprenyl diphosphate → all-trans-Hexaprenyl diphosphate + Diphosphate | cytosol | 2.5.1.- | (657310.3.peg.2237 and 657310.3.peg.2238) or 657310.3.peg.433 | -
trans-hexaprenyltranstransferase | all-trans-Hexaprenyl diphosphate + Isopentenyl diphosphate → all-trans-Heptaprenyl diphosphate + Diphosphate | cytosol | 2.5.1.- | (657310.3.peg.2237 and 657310.3.peg.2238) or (657310.3.peg.2237 and 657310.3.peg.433) | -

Genes: 657310.3.peg.2669, 657310.3.peg.2237, 657310.3.peg.2238, 657310.3.peg.433, 657310.3.peg.2660

Subsystem: Terpenoid backbone biosynthesis